Glycerolipid metabolism in Loigolactobacillus backii
Subsystem of Lactobacillus backii strain TMW 1.1989 (Tjmoutinho/Lactobacillus), a genome-scale metabolic model of Loigolactobacillus backii. It holds 4 reactions and 7 genes.
The model file names no subsystems; reactions are grouped by the subsystem or pathway that their identifiers have in BiGG, VMH, KEGG or MetaCyc, so a group may be only a fragment of its pathway.

1. ATP:glycerol 3-phosphotransferase, EC 2.7.1.30
   ATP + Glycerol ⇌ ADP + H+ + Glycerol-3-phosphate  (cytosol)
   Genes: 375175_._20_._peg_._1867 or 375175_._20_._peg_._616

2. Glycerol:NAD+ oxidoreductase, EC 1.1.1.-, 1.1.1.1, 1.1.1.21
   NAD + Glycerol ⇌ NADH + H+ + D-Glyceraldehyde  (cytosol)
   Genes: 375175_._20_._peg_._1262 or 375175_._20_._peg_._1535 or 375175_._20_._peg_._2008

3. propane-1,3-diol:NAD+ 1-oxidoreductase, EC 1.1.1.202
   NAD + 1,3-Propanediol ⇌ NADH + H+ + 3-Hydroxypropanal  (cytosol)
   Genes: 375175_._20_._peg_._123 or 375175_._20_._peg_._123

4. ATP:glycerone phosphotransferase, EC 2.7.1.29
   ATP + Glycerone ⇌ ADP + H+ + Glycerone-phosphate  (cytosol)
   Genes: 375175_._20_._peg_._1457